One subsystem of NdisplodereJUm2807 (maureencarey/paradigm), a genome-scale metabolic model of an organism or community that the file does not name: 6 reactions and 1 gene.
The model file names no subsystems; reactions are grouped by the subsystem or pathway that their identifiers have in BiGG, VMH, KEGG or MetaCyc, so a group may be only a fragment of its pathway.

reaction | equation | compartment | EC | gene rule | PMID
Fatty acyl CoA synthase  n C80CoA   lumped reaction | Acetyl-CoA + 9 H+ + 3 Malonyl CoA C24H33N7O19P3S + 6 NADPH -> 3 CO2 + 3 CoA + 3 H2O + 6 NADP+ + Octanoyl-CoA (n-C8:0CoA) | cytosol | 2.3.1.86 | NEDG_01019-t36_1-p1 | -
Fatty acyl CoA synthase  n C100CoA | 3 H+ + Malonyl CoA C24H33N7O19P3S + 2 NADPH + Octanoyl-CoA (n-C8:0CoA) -> CO2 + CoA + Decanoyl-CoA (n-C10:0CoA) + H2O + 2 NADP+ | cytosol | 2.3.1.86 | NEDG_01019-t36_1-p1 | -
Fatty acyl CoA synthase  n C120CoA | Decanoyl-CoA (n-C10:0CoA) + 3 H+ + Malonyl CoA C24H33N7O19P3S + 2 NADPH -> CO2 + CoA + Dodecanoyl-CoA (n-C12:0CoA) + H2O + 2 NADP+ | cytosol | 2.3.1.86 | NEDG_01019-t36_1-p1 | -
Fatty acyl CoA synthase  n C140CoA | Dodecanoyl-CoA (n-C12:0CoA) + 3 H+ + Malonyl CoA C24H33N7O19P3S + 2 NADPH -> CO2 + CoA + H2O + 2 NADP+ + Tetradecanoyl-CoA (n-C14:0CoA) | cytosol | 2.3.1.86 | NEDG_01019-t36_1-p1 | -
Fatty acyl CoA synthase  n C160CoA | 3 H+ + Malonyl CoA C24H33N7O19P3S + 2 NADPH + Tetradecanoyl-CoA (n-C14:0CoA) -> CO2 + CoA + H2O + 2 NADP+ + Palmitoyl-CoA (n-C16:0CoA) | cytosol | 2.3.1.86 | NEDG_01019-t36_1-p1 | -
Fatty acyl CoA synthase  n C180CoA | 3 H+ + Malonyl CoA C24H33N7O19P3S + 2 NADPH + Palmitoyl-CoA (n-C16:0CoA) -> CO2 + CoA + H2O + 2 NADP+ + Stearoyl-CoA (n-C18:0CoA) | cytosol | 2.3.1.86 | NEDG_01019-t36_1-p1 | -

Subsystem: Fatty acid elongation